A KEGG organism pathway
Organism: Luteibacter sp. E-22 (Prokaryotes > Bacteria > other Gammaproteobacteria > Luteibacter)
The steps and any description are KEGG's general ones. This genome's genes are matched to them by orthology.
Only part of this genome's gene assignments is listed here.

## Reaction sequence 1 (genes listed for only part of it)
(1) D-Fructose 6-phosphate => D-Glucosamine 6-phosphate. Reaction R00768.
(2) D-Glucosamine 6-phosphate => alpha-D-Glucosamine 1-phosphate. Reaction R02060.
(3) alpha-D-Glucosamine 1-phosphate => N-Acetyl-alpha-D-glucosamine 1-phosphate. Acetyl-CoA + alpha-D-Glucosamine 1-phosphate <=> CoA + N-Acetyl-alpha-D-glucosamine 1-phosphate (R05332, EC 2.3.1.157). Catalysed by bifunctional UDP-N-acetylglucosamine pyrophosphorylase / glucosamine-1-phosphate N-acetyltransferase: glmU (ACN9M2_01105).
(4) N-Acetyl-alpha-D-glucosamine 1-phosphate => UDP-N-acetyl-alpha-D-glucosamine. UTP + N-Acetyl-alpha-D-glucosamine 1-phosphate <=> Diphosphate + UDP-N-acetyl-alpha-D-glucosamine (R00416, EC 2.7.7.23). Catalysed by bifunctional UDP-N-acetylglucosamine pyrophosphorylase / glucosamine-1-phosphate N-acetyltransferase: glmU.

## Further reactions
  alpha-D-Glucose 6-phosphate => D-Glucose 1-phosphate. D-Glucose 1-phosphate <=> alpha-D-Glucose 6-phosphate (R00959, EC 5.4.2.2). Catalysed by phosphoglucomutase: pgm (ACN9M2_10310).
  UDP-glucose <=> UDP-alpha-D-galactose (R00291, EC 5.1.3.2). Catalysed by UDP-glucose 4-epimerase: galE (ACN9M2_09640), galE (ACN9M2_11060).

Name of this pathway: Biosynthesis of nucleotide sugars - Luteibacter sp. E-22
KEGG pathway luz01250
Class: Pathway map

## Modules complete in this genome
  UDP-GlcNAc biosynthesis, prokaryotes, Fru-6P => UDP-GlcNAc (M00909)
  UDP-MurNAc biosynthesis, Fru-6P => UDP-MurNAc (M00995)
